A KEGG organism pathway
Organism: Magnetospirillum gryphiswaldense MSR-1 v2 (Prokaryotes > Bacteria > Alphaproteobacteria > Magnetospirillum)
Derived from the reference map by orthology, which does not show that the pathway is active here.
Only part of this genome's gene assignments is listed here.

Reactions
  UDP-glucose <=> UDP-glucuronate. UDP-glucose + H2O + 2 NAD+ <=> UDP-glucuronate + 2 NADH + 2 H+ (R00286, EC 1.1.1.22). Catalysed by UDPglucose 6-dehydrogenase: rkpK (MGMSRv2__3721).
  D-Glucose 1-phosphate => UDP-glucose. UTP + D-Glucose 1-phosphate <=> Diphosphate + UDP-glucose (R00289, EC 2.7.7.9). Catalysed by UTP--glucose-1-phosphate uridylyltransferase: gtaB (MGMSRv2__3720), gtaB (MGMSRv2__4072).
  D-Ribulose 5-phosphate <=> D-Xylulose 5-phosphate (R01529, EC 5.1.3.1). Catalysed by ribulose-phosphate 3-epimerase: cbbE (MGMSRv2__4144).
  D-Ribulose 1-phosphate <=> Glycerone phosphate + Glycolaldehyde (R12696, EC 4.1.2.17). Catalysed by L-fuculose-phosphate aldolase: fucA (MGMSRv2__2837).

The pathway described above: Pentose and glucuronate interconversions - Magnetospirillum gryphiswaldense MSR-1 v2
KEGG pathway mgy00040
Class: Metabolism > Carbohydrate metabolism
